Fatty acid degradation in Rhodopseudomonas palustris (strain ATCC BAA-98 / CGA009)
Subsystem of Path2Models BMID000000141439, a genome-scale metabolic model of Rhodopseudomonas palustris (strain ATCC BAA-98 / CGA009). It holds 30 reactions and 59 genes.
The model assigns no subsystems; reactions are grouped by the KEGG pathway of their KEGG reaction, so a group may be only a fragment of its pathway. Arrows are two-way because the pipeline did not curate directions.

reaction | equation | compartment | EC | gene rule | PMID
MNXR1863_i: (S)-3-Hydroxybutanoyl-CoA hydro-lyase | H2O + crotonoyl-CoA(4-) <-> (S)-3-hydroxybutanoyl-CoA(4-) | intracellular | 4.2.1.-, 4.2.1.116, 4.2.1.17, 4.2.1.55 | RPA0383 or RPA0462 or RPA0650 or RPA0818 or RPA1238 or RPA1811 or RPA3447 | -
MNXR2899_i: (S)-3-Hydroxybutanoyl-CoA:NAD+ oxidoreductase | H(+) + NADH(2-) + acetoacetyl-CoA(4-) <-> (S)-3-hydroxybutanoyl-CoA(4-) + NAD(+) | intracellular | 1.1.1.157, 1.1.1.211, 1.1.1.35 | RPA0818 or RPA3717 or RPA4748 | -
MNXR6494_i: (S)-3-Hydroxybutanoyl-CoA 3-epimerase | (R)-3-hydroxybutanoyl-CoA(4-) <-> (S)-3-hydroxybutanoyl-CoA(4-) | intracellular | 5.1.2.3 | RPA0818 | -
MNXR2901_i: (S)-hydroxyhexanoyl-CoA:NAD+ oxidoreductase | H(+) + NADH(2-) + 3-oxohexanoyl-CoA <-> (S)-3-hydroxyhexanoyl-CoA + NAD(+) | intracellular | 1.1.1.211, 1.1.1.35 | RPA0818 or RPA3717 | -
MNXR1866_i: (S)-Hydroxyhexanoyl-CoA hydro-lyase | H2O + trans-hex-2-enoyl-CoA <-> (S)-3-hydroxyhexanoyl-CoA | intracellular | 4.2.1.-, 4.2.1.17, 4.2.1.74 | RPA0383 or RPA0462 or RPA0650 or RPA0818 or RPA1238 or RPA1811 or RPA3447 | -
MNXR2902_i: (S)-hydroxyoctanoyl-CoA:NAD+ oxidoreductase | H(+) + NADH(2-) + 3-oxooctanoyl-CoA <-> (S)-3-hydroxyoctanoyl-CoA + NAD(+) | intracellular | 1.1.1.211, 1.1.1.35 | RPA0818 or RPA3717 | -
MNXR1867_i: (S)-Hydroxyoctanoyl-CoA hydro-lyase | H2O + trans-oct-2-enoyl-CoA <-> (S)-3-hydroxyoctanoyl-CoA | intracellular | 4.2.1.17, 4.2.1.74 | RPA0383 or RPA0462 or RPA0650 or RPA0818 or RPA1238 or RPA1811 or RPA3447 | -
MNXR2903_i: (S)-hydroxydecanoyl-CoA:NAD+ oxidoreductase | H(+) + NADH(2-) + 3-oxodecanoyl-CoA <-> (S)-3-hydroxydecanoyl-CoA + NAD(+) | intracellular | 1.1.1.211, 1.1.1.35 | RPA0818 or RPA3717 | -
MNXR1868_i: (S)-Hydroxydecanoyl-CoA hydro-lyase | H2O + trans-dec-2-enoyl-CoA <-> (S)-3-hydroxydecanoyl-CoA | intracellular | 4.2.1.17, 4.2.1.74 | RPA0383 or RPA0462 or RPA0650 or RPA0818 or RPA1238 or RPA1811 or RPA3447 | -
MNXR2904_i: (S)-3-hydroxydodecanoyl-CoA:NAD+ oxidoreductase | H(+) + NADH(2-) + 3-oxolauroyl-CoA <-> (S)-3-hydroxylauroyl-CoA + NAD(+) | intracellular | 1.1.1.211, 1.1.1.35 | RPA0818 or RPA3717 | -
MNXR1869_i: (S)-3-Hydroxydodecanoyl-CoA hydro-lyase | H2O + trans-dodec-2-enoyl-CoA(4-) <-> (S)-3-hydroxylauroyl-CoA | intracellular | 4.2.1.17, 4.2.1.74 | RPA0383 or RPA0462 or RPA0650 or RPA0818 or RPA1238 or RPA1811 or RPA3447 | -
MNXR5765_i: primary_alcohol:NAD+ oxidoreductase | H(+) + NADH(2-) + aldehyde <-> NAD(+) + a primary alcohol | intracellular | 1.1.1.1, 1.1.1.71 | RPA0374 or RPA1205 or RPA1955 or RPA2018 or RPA3067 or RPA3655 | -
MNXR2905_i: (S)-3-Hydroxytetradecanoyl-CoA:NAD+ oxidoreductase | H(+) + NADH(2-) + 3-oxotetradecanoyl-CoA <-> (S)-3-hydroxytetradecanoyl-CoA + NAD(+) | intracellular | 1.1.1.211, 1.1.1.35 | RPA0818 or RPA3717 | -
MNXR1870_i: (S)-3-Hydroxytetradecanoyl-CoA hydro-lyase | H2O + trans-tetradec-2-enoyl-CoA <-> (S)-3-hydroxytetradecanoyl-CoA | intracellular | 4.2.1.17, 4.2.1.74 | RPA0383 or RPA0462 or RPA0650 or RPA0818 or RPA1238 or RPA1811 or RPA3447 | -
MNXR5569_i: Aldehyde:NAD+ oxidoreductase | H2O + aldehyde + NAD(+) <-> 2 H(+) + NADH(2-) + fatty acid anion | intracellular | 1.2.1.3, 1.2.1.5 | RPA1206 or RPA2153 | -
MNXR2906_i: (S)-3-Hydroxyhexadecanoyl-CoA:NAD+ oxidoreductase | H(+) + NADH(2-) + 3-oxopalmitoyl-CoA(4-) <-> NAD(+) + (S)-3-hydroxypalmitoyl-CoA | intracellular | 1.1.1.211, 1.1.1.35 | RPA0818 or RPA3717 | -
MNXR1871_i: (S)-3-Hydroxyhexadecanoyl-CoA hydro-lyase | H2O + (E)-hexadec-2-enoyl-CoA <-> (S)-3-hydroxypalmitoyl-CoA | intracellular | 4.2.1.17, 4.2.1.74 | RPA0383 or RPA0462 or RPA0650 or RPA0818 or RPA1238 or RPA1811 or RPA3447 | -
MNXR20782_i: rubredoxin:NAD+ oxidoreductase | H(+) + 2 a reduced rubredoxin + NAD(+) <-> NADH(2-) + 2 an oxidized rubredoxin | intracellular | 1.18.1.1, 1.18.1.3, 1.18.1.4 | RPA3782 | -
MNXR54960_i: Butanoyl-CoA:oxygen 2-oxidoreductase | H(+) + crotonoyl-CoA(4-) + FADH2 <-> H(+) + butanoyl-CoA + FAD | intracellular | 1.3.3.6, 1.3.8.1, 1.3.8.7, 1.3.99.-, 1.3.99.2, 1.3.99.3 | RPA0480 or RPA0481 or RPA0740 or RPA0780 or RPA0816 or RPA0995 or RPA1236 or RPA1612 or RPA1699 or RPA1708 or RPA1709 or RPA1710 or RPA1762 or RPA2137 or RPA3289 or RPA4002 or RPA4553 or RPA4598 or RPA4798 or RPA4799 | -
MNXR343_i: butanoyl-CoA:acetyl-CoA C-butanoyltransferase | CoA + 3-oxohexanoyl-CoA <-> acetyl-CoA(4-) + butanoyl-CoA | intracellular | 2.3.1.155, 2.3.1.16, 2.3.1.9 | RPA0531 or RPA0817 or RPA1703 or RPA1756 or RPA2304 or RPA3194 or RPA3466 or RPA3715 or RPA4346 | -
MNXR341_i: Acetyl-CoA:acetyl-CoA C-acetyltransferase | CoA + acetoacetyl-CoA(4-) <-> 2 acetyl-CoA(4-) | intracellular | 2.3.1.16, 2.3.1.9 | RPA0531 or RPA0817 or RPA1703 or RPA1756 or RPA2304 or RPA3194 or RPA3466 or RPA3715 or RPA4346 | -
MNXR41664_i: cis,cis-3,6-Dodecadienoyl-CoA delta3-cis-delta2-trans-isomerase | trans,cis-Lauro-2,6-dienoyl-CoA <-> cis,cis-3,6-Dodecadienoyl-CoA | intracellular | 5.3.3.8 | RPA0818 | -
MNXR54961_i: Hexanoyl-CoA:(acceptor) 2,3-oxidoreductase | H(+) + FADH2 + trans-hex-2-enoyl-CoA <-> H(+) + hexanoyl-CoA + FAD | intracellular | 1.3.3.6, 1.3.8.1, 1.3.8.7, 1.3.8.8, 1.3.99.-, 1.3.99.13, 1.3.99.2, 1.3.99.3 | RPA0480 or RPA0481 or RPA0740 or RPA0780 or RPA0816 or RPA0995 or RPA1236 or RPA1612 or RPA1699 or RPA1708 or RPA1709 or RPA1710 or RPA1762 or RPA2137 or RPA3289 or RPA4002 or RPA4553 or RPA4598 or RPA4798 or RPA4799 | -
MNXR54962_i: Octanoyl-CoA:oxygen 2-oxidoreductase | H(+) + octanoyl-CoA(4-) + FAD <-> H(+) + FADH2 + trans-oct-2-enoyl-CoA | intracellular | 1.3.3.6, 1.3.8.7, 1.3.8.8, 1.3.99.-, 1.3.99.13, 1.3.99.3 | RPA0480 or RPA0481 or RPA0740 or RPA0780 or RPA0816 or RPA0995 or RPA1236 or RPA1612 or RPA1699 or RPA1708 or RPA1709 or RPA1710 or RPA1762 or RPA2137 or RPA3289 or RPA4002 or RPA4553 or RPA4598 or RPA4798 or RPA4799 | -
MNXR54963_i: Decanoyl-CoA:(acceptor) 2,3-oxidoreductase | H(+) + FADH2 + trans-dec-2-enoyl-CoA <-> H(+) + decanoyl-CoA + FAD | intracellular | 1.3.3.6, 1.3.8.7, 1.3.8.8, 1.3.99.-, 1.3.99.13, 1.3.99.3 | RPA0480 or RPA0481 or RPA0740 or RPA0780 or RPA0816 or RPA0995 or RPA1236 or RPA1612 or RPA1699 or RPA1708 or RPA1709 or RPA1710 or RPA1762 or RPA2137 or RPA3289 or RPA4002 or RPA4553 or RPA4598 or RPA4798 or RPA4799 | -
MNXR54964_i: Lauroyl-CoA:(acceptor) 2,3-oxidoreductase | H(+) + lauroyl-CoA(4-) + FAD <-> H(+) + FADH2 + trans-dodec-2-enoyl-CoA(4-) | intracellular | 1.3.3.6, 1.3.8.7, 1.3.8.8, 1.3.99.-, 1.3.99.13, 1.3.99.3 | RPA0480 or RPA0481 or RPA0740 or RPA0780 or RPA0816 or RPA0995 or RPA1236 or RPA1612 or RPA1699 or RPA1708 or RPA1709 or RPA1710 or RPA1762 or RPA2137 or RPA3289 or RPA4002 or RPA4553 or RPA4598 or RPA4798 or RPA4799 | -
MNXR55598_i: Glutaryl-CoA:(acceptor) 2,3-oxidoreductase (decarboxylating) | H(+) + CO(2) + crotonoyl-CoA(4-) + FADH2 <-> 2 H(+) + glutaryl-CoA(5-) + FAD | intracellular | 1.3.8.6, 1.3.99.7 | RPA1094 | -
MNXR54965_i: Tetradecanoyl-CoA:(acceptor) 2,3-oxidoreductase | H(+) + myristoyl-CoA(4-) + FAD <-> H(+) + FADH2 + trans-tetradec-2-enoyl-CoA | intracellular | 1.3.3.6, 1.3.8.7, 1.3.8.8, 1.3.8.9, 1.3.99.-, 1.3.99.13, 1.3.99.3 | RPA0480 or RPA0481 or RPA0740 or RPA0780 or RPA0816 or RPA0995 or RPA1236 or RPA1612 or RPA1699 or RPA1708 or RPA1709 or RPA1710 or RPA1762 or RPA2137 or RPA3289 or RPA4002 or RPA4553 or RPA4598 or RPA4798 or RPA4799 | -
MNXR54966_i: Palmitoyl-CoA:oxygen 2-oxidoreductase | H(+) + palmitoyl-CoA + FAD <-> H(+) + FADH2 + (E)-hexadec-2-enoyl-CoA | intracellular | 1.3.3.6, 1.3.8.7, 1.3.8.8, 1.3.8.9, 1.3.99.-, 1.3.99.13, 1.3.99.3 | RPA0480 or RPA0481 or RPA0740 or RPA0780 or RPA0816 or RPA0995 or RPA1236 or RPA1612 or RPA1699 or RPA1708 or RPA1709 or RPA1710 or RPA1762 or RPA2137 or RPA3289 or RPA4002 or RPA4553 or RPA4598 or RPA4798 or RPA4799 | -
MNXR2003_i: Palmitate:CoA ligase (AMP-forming) | diphosphate(3-) + AMP + palmitoyl-CoA <-> palmitate + CoA + ATP | intracellular | 6.2.1.12, 6.2.1.3 | RPA0464 or RPA1234 or RPA1242 or RPA1766 or RPA2142 or RPA3299 or RPA3465 or RPA3716 or RPA4042 or RPA4267 or RPA4823 | -

Genes: RPA0818, RPA3717, RPA4748, RPA0383, RPA0462, RPA0650, RPA1238, RPA1811, RPA3447, RPA0480, RPA0481, RPA0740, RPA0780, RPA0816, RPA0995, RPA1236, RPA1612, RPA1699, RPA1708, RPA1709, RPA1710, RPA1762, RPA2137, RPA3289, RPA4002, RPA4553, RPA4598, RPA4798, RPA4799, RPA0531, RPA0817, RPA1703, RPA1756, RPA2304, RPA3194, RPA3466, RPA3715, RPA4346, RPA0374, RPA1205, RPA1955, RPA2018, RPA3067, RPA3655, RPA1094, RPA1206, RPA2153, RPA0464, RPA1234, RPA1242, RPA1766, RPA2142, RPA3299, RPA3465, RPA3716, RPA4042, RPA4267, RPA4823, RPA3782